Valine, leucine, and isoleucine metabolism in Blautia hansenii VPI C7-24, DSM 20583
Subsystem of AGORA 1.03 Blautia hansenii VPI C7-24, DSM 20583, a genome-scale metabolic model of Blautia hansenii VPI C7-24, DSM 20583. It holds 21 reactions and 10 genes.

reaction | equation | compartment | EC | gene rule | PMID
DHAD1: dihydroxy-acid dehydratase (2,3-dihydroxy-3-methylbutanoate) | (R)-2,3-Dihydroxy-3-methylbutanoate -> 3-methyl-2-oxobutanoate + H2O | cytosol | 4.2.1.9 | 537007.6.peg.1386 | -
3MOBS: 3-methyl-2-oxobutanoate synthase | 3-Carboxy-3-hydroxy-4-methylpentanoate + CoA + H+ <-> 3-methyl-2-oxobutanoate + Acetyl-CoA + H2O | cytosol | - | 537007.6.peg.547 | -
VALTA: Valine Transaminase | 2-Oxoglutarate + L-valine <-> 3-methyl-2-oxobutanoate + L-glutamate(1-) | cytosol | 2.6.1.42, 2.6.1.6 | 537007.6.peg.1800 | -
ILETA: Isoleucine Transaminase | 2-Oxoglutarate + L-isoleucine <-> 3-methyl-2-oxopentanoate + L-glutamate(1-) | cytosol | 2.6.1.42 | 537007.6.peg.1800 | -
LEUTA: Leucine Transaminase | 2-Oxoglutarate + L-leucine <-> 4-methyl-2-oxopentanoate + L-glutamate(1-) | cytosol | 2.6.1.42, 2.6.1.6, 2.6.1.67 | 537007.6.peg.1800 | -
IPMDr: 3-isopropylmalate dehydrogenase (EC 1.1.1.85) | 3-Carboxy-2-hydroxy-4-methylpentanoate + NAD+ <-> 3-Carboxy-4-methyl-2-oxopentanoate + H+ + NADH | cytosol | - | 537007.6.peg.1385 | -
OMCDC: 2-Oxo-4-methyl-3-carboxypentanoate decarboxylation | 3-Carboxy-4-methyl-2-oxopentanoate + H+ -> 4-methyl-2-oxopentanoate + CO2 | cytosol | 1.1.1.85 | - | -
IPPMIa: 3-isopropylmalate dehydratase | 3-Carboxy-2-hydroxy-4-methylpentanoate <-> 2-Isopropylmaleate + H2O | cytosol | 4.2.1.33 | 537007.6.peg.561 and 537007.6.peg.562 | -
IPPMIb: 2-isopropylmalate hydratase | 2-Isopropylmaleate + H2O <-> 3-Carboxy-3-hydroxy-4-methylpentanoate | cytosol | 4.2.1.33 | 537007.6.peg.561 and 537007.6.peg.562 | -
KARA1: ketol-acid reductoisomerase (2,3-dihydroxy-3-methylbutanoate) | (R)-2,3-Dihydroxy-3-methylbutanoate + NADP+ <-> (S)-2-Acetolactate + H+ + NADPH | cytosol | 1.1.1.383, 1.1.1.86 | 537007.6.peg.564 | -
ACLS_b: 2-Acetolactate pyruvate-lyase (carboxylating) | (S)-2-Acetolactate + Thiamine diphosphate <-> Hydroxy ethyl Thiamin diphosphate + pyruvate | cytosol | 2.2.1.6 | 537007.6.peg.1387 and 537007.6.peg.565 | -
ACHBPL: (S)-2-Aceto-2-hydroxybutanoate pyruvate-lyase (carboxylating) | 2-Oxobutanoate + Hydroxy ethyl Thiamin diphosphate <-> (S)-2-Aceto-2-hydroxybutanoate + Thiamine diphosphate | cytosol | - | 537007.6.peg.1387 and 537007.6.peg.565 | -
2AHBUTI: (S)-2-Aceto-2-hydroxybutanoate isomerase | (S)-2-Aceto-2-hydroxybutanoate <-> (R)-3-Hydroxy-3-methyl-2-oxopentanoate | cytosol | - | 537007.6.peg.564 | -
23DHMPO: (R)-2,3-Dihydroxy-3-methylpentanoate:NADP+ oxidoreductase | (R)-2,3-Dihydroxy-3-methylpentanoate + NADP+ <-> (R)-3-Hydroxy-3-methyl-2-oxopentanoate + H+ + NADPH | cytosol | - | 537007.6.peg.564 | -
KARA2: ketol-acid reductoisomerase (2-Acetolactate) | (S)-2-Aceto-2-hydroxybutanoate + H+ + NADPH <-> (R)-2,3-Dihydroxy-3-methylpentanoate + NADP+ | cytosol | 1.1.1.86 | 537007.6.peg.564 | -
DHAD2: Dihydroxy-acid dehydratase (2,3-dihydroxy-3-methylpentanoate) | (R)-2,3-Dihydroxy-3-methylpentanoate -> 3-methyl-2-oxopentanoate + H2O | cytosol | 4.2.1.9 | 537007.6.peg.1386 | -
ACLS_a: pyruvatethiamin diphosphate acetaldehydetransferase | H+ + pyruvate + Thiamine diphosphate -> CO2 + Hydroxy ethyl Thiamin diphosphate | cytosol | - | 537007.6.peg.1387 and 537007.6.peg.565 | -
LPAMS: Lipoamide synthase | S-Acetyldihydrolipoamide + Thiamine diphosphate -> Hydroxy ethyl Thiamin diphosphate + lipoamide | cytosol | - | - | -
ALACI: (S)-2-Acetolactate isomerase | (S)-2-Acetolactate <-> 2-Oxo-3-hydroxyisovalerate | cytosol | - | 537007.6.peg.564 | -
KARA3: ketol-acid reductoisomerase (2,3-dihydroxy-3-methylbutanoate) | (R)-2,3-Dihydroxy-3-methylbutanoate + NADP+ <-> 2-Oxo-3-hydroxyisovalerate + H+ + NADPH | cytosol | - | 537007.6.peg.564 | -
MMCD: Methylmalonyl Coenzyme A Decarboxylase | H+ + (S)-methylmalonyl-CoA(5-) -> CO2 + Propanoyl-CoA | cytosol | 4.1.1.41, 4.1.1.9 | 537007.6.peg.486 | -